One subsystem of Path2Models BMID000000141265, a genome-scale metabolic model of Geobacillus sp. (strain Y412MC10): 18 reactions and 34 genes.
The model assigns no subsystems; reactions are grouped by the KEGG pathway of their KEGG reaction, so a group may be only a fragment of its pathway. Arrows are two-way because the pipeline did not curate directions.

1. L-Glutamate:ammonia ligase (ADP-forming), EC 6.3.1.2
   H(+) + L-glutamine zwitterion + ADP + phosphate <-> NH4(+) + ATP + L-glutamate  (intracellular)
   Genes: GYMC10_2361 or GYMC10_5083 or GYMC10_2662 or MetaCyc_GH8K_5134_MONOMER or MetaCyc_GH8K_2408_MONOMER
   KEGG R00253

2. L-Glutamate:NADP+ oxidoreductase (transaminating), EC 1.4.1.13
   H(+) + 2-oxoglutarate + L-glutamine zwitterion + NADPH <-> NADP(+) + 2 L-glutamate  (intracellular)
   Genes: GYMC10_2407 or GYMC10_4994 or GYMC10_1494
   KEGG R00114

3. L-glutamate:NAD+ oxidoreductase (transaminating), EC 1.4.1.14
   H(+) + NADH(2-) + 2-oxoglutarate + L-glutamine zwitterion <-> NAD(+) + 2 L-glutamate  (intracellular)
   Genes: GYMC10_2407 or GYMC10_4994 or GYMC10_1494
   KEGG R00093

4. L-Glutamate:NADP+ oxidoreductase (deaminating), EC 1.4.1.13, 1.4.1.2, 1.4.1.3, 1.4.1.4
   H2O + NADP(+) + L-glutamate <-> H(+) + NH4(+) + 2-oxoglutarate + NADPH  (intracellular)
   Genes: GYMC10_4994 or GYMC10_2407 or MetaCyc_GH8K_5045_MONOMER
   KEGG R00248

5. L-glutamate:ferredoxin oxidoreductase (transaminating), EC 1.4.7.1
   2 H(+) + 2 reduced ferredoxin + 2-oxoglutarate + L-glutamine zwitterion <-> 2 oxidized ferredoxin + 2 L-glutamate  (intracellular)
   Genes: GYMC10_5354 or MetaCyc_GH8K_5413_MONOMER
   KEGG R00021

6. nitrite:ferredoxin oxidoreductase, EC 1.7.7.2
   nitrite + 2 oxidized ferredoxin + H2O <-> 2 reduced ferredoxin + nitrate  (intracellular)
   Genes: GYMC10_1981 or GYMC10_1982 or GYMC10_1983 or GYMC10_1984 or GYMC10_2507 or MetaCyc_GH8K_2029_MONOMER
   KEGG R00791

7. Ammonia:ferredoxin oxidoreductase, EC 1.7.7.1
   7 H(+) + nitrite + 6 reduced ferredoxin <-> NH4(+) + 6 oxidized ferredoxin + 2 H2O  (intracellular)
   Genes: GYMC10_2058 or GYMC10_2059 or GYMC10_2610 or GYMC10_2611
   KEGG R00790

8. L-glutamate:NAD+ oxidoreductase (deaminating), EC 1.4.1.2, 1.4.1.3, 1.4.1.4
   H2O + NAD(+) + L-glutamate <-> H(+) + NADH(2-) + NH4(+) + 2-oxoglutarate  (intracellular)
   Genes: GYMC10_4994 or GYMC10_2407
   KEGG R00243

9. NIRBD-RXN.c, EC 1.6.6.-, 1.7.1.4
   5 H(+) + 3 NADH(2-) + nitrite <-> NH4(+) + 2 H2O + 3 NAD(+)  (intracellular)
   Genes: GYMC10_2058 or GYMC10_2059 or GYMC10_2610 or GYMC10_2611
   KEGG R00787

10. nitrite:NAD+ oxidoreductase, EC 1.17.3.2, 1.7.1.1, 1.7.1.2
   H(+) + NADH(2-) + nitrate <-> nitrite + H2O + NAD(+)  (intracellular)
   Genes: GYMC10_1981 or GYMC10_1982 or GYMC10_1983 or GYMC10_1984 or GYMC10_2507
   KEGG R00794

11. ammonia:NAD+ oxidoreductase, EC 1.7.1.10, 1.7.99.1
   2 H(+) + NADH(2-) + hydroxylamine <-> NH4(+) + H2O + NAD(+)  (intracellular)
   Genes: MetaCyc_GH8K_1026_MONOMER
   KEGG R00143

12. Nitrite reductase (NAD(P)H), EC 1.7.1.4
   5 H(+) + nitrite + 3 NADPH <-> NH4(+) + 2 H2O + 3 NADP(+)  (intracellular)
   Genes: GYMC10_2058 or GYMC10_2059 or GYMC10_2610 or GYMC10_2611 or MetaCyc_GH8K_2105_MONOMER or MetaCyc_GH8K_2106_MONOMER or MetaCyc_GH8K_2553_MONOMER or MetaCyc_GH8K_2657_MONOMER or MetaCyc_GH8K_2658_MONOMER
   KEGG R00789

13. nitrite:NADP+ oxidoreductase, EC 1.7.1.1, 1.7.1.2, 1.7.1.3
   H(+) + nitrate + NADPH <-> nitrite + H2O + NADP(+)  (intracellular)
   Genes: GYMC10_1981 or GYMC10_1982 or GYMC10_1983 or GYMC10_1984 or GYMC10_2507 or MetaCyc_GH8K_2029_MONOMER
   KEGG R00796

14. nitrite:acceptor oxidoreductase, EC 1.7.99.4
   nitrite + H2O + an oxidized electron acceptor <-> nitrate + AH2  (intracellular)
   Genes: GYMC10_1981 or GYMC10_1982 or GYMC10_1983 or GYMC10_1984 or GYMC10_2507 or MetaCyc_GH8K_2029_MONOMER or MetaCyc_GH8K_2028_MONOMER or MetaCyc_GH8K_2031_MONOMER
   KEGG R00798

15. ethylnitronate:oxygen 2-oxidoreductase (nitrite-forming), EC 1.13.12.16
   H(+) + nitrite + H2O + flavin mononucleotide + acetaldehyde <-> FMNH2 + nitroethane + dioxygen  (intracellular)
   Genes: GYMC10_4776
   KEGG R00025

16. ammonia:ferricytochrome-c oxidoreductase, EC 1.7.2.2
   6 H(+) + nitrite + 6 ferrocytochrome c <-> NH4(+) + 2 H2O + 6 ferricytochrome c  (intracellular)
   Genes: GYMC10_2058 or GYMC10_2059 or GYMC10_2610 or GYMC10_2611
   KEGG R05712

17. Carbon-dioxide:ammonia ligase (ADP-forming,carbamate-phosphorylating), EC 6.3.4.16
   3 H(+) + carbamoyl phosphate(2-) + 2 ADP + phosphate <-> CO(2) + NH4(+) + H2O + 2 ATP  (intracellular)
   Genes: MetaCyc_GH8K_1887_MONOMER or MetaCyc_GH8K_1888_MONOMER
   KEGG R00149

18. carbonate hydro-lyase (carbon-dioxide-forming), EC 1.6.5.4, 4.2.1.1
   H(+) + bicarbonate <-> CO(2) + H2O  (intracellular)
   Genes: GYMC10_2340 or MetaCyc_GH8K_2387_MONOMER
   KEGG R00132, R10092

Genes: GYMC10_2407, GYMC10_4994, GYMC10_1494, MetaCyc_GH8K_5045_MONOMER, GYMC10_2361, GYMC10_5083, GYMC10_2662, MetaCyc_GH8K_5134_MONOMER, MetaCyc_GH8K_2408_MONOMER, GYMC10_5354, MetaCyc_GH8K_5413_MONOMER, GYMC10_1981, GYMC10_1982, GYMC10_1983, GYMC10_1984, GYMC10_2507, MetaCyc_GH8K_2029_MONOMER, MetaCyc_GH8K_2028_MONOMER, MetaCyc_GH8K_2031_MONOMER, GYMC10_4776, GYMC10_2058, GYMC10_2059, GYMC10_2610, GYMC10_2611, MetaCyc_GH8K_2105_MONOMER, MetaCyc_GH8K_2106_MONOMER, MetaCyc_GH8K_2553_MONOMER, MetaCyc_GH8K_2657_MONOMER, MetaCyc_GH8K_2658_MONOMER, GYMC10_2340, MetaCyc_GH8K_2387_MONOMER, MetaCyc_GH8K_1887_MONOMER, MetaCyc_GH8K_1888_MONOMER, MetaCyc_GH8K_1026_MONOMER

Subsystem: Nitrogen metabolism